Fatty acid degradation in Clostridium difficile (strain 630)
Subsystem of Path2Models BMID000000140656, a genome-scale metabolic model of Clostridium difficile (strain 630). It holds 8 reactions and 16 genes.
The model assigns no subsystems; reactions are grouped by the KEGG pathway of their KEGG reaction, so a group may be only a fragment of its pathway. Arrows are two-way because the pipeline did not curate directions.

- H(+) + crotonoyl-CoA(4-) + FADH2 ⇌ H(+) + butanoyl-CoA + FAD in the intracellular. Butanoyl-CoA:oxygen 2-oxidoreductase (EC 1.3.3.6, 1.3.8.1, 1.3.8.7, 1.3.99.-, 1.3.99.2, 1.3.99.3), encoded by CD630_03990 or CD630_10540. KEGG R01175.
- CoA + 3-oxohexanoyl-CoA ⇌ acetyl-CoA(4-) + butanoyl-CoA in the intracellular. butanoyl-CoA:acetyl-CoA C-butanoyltransferase (EC 2.3.1.155, 2.3.1.16, 2.3.1.9), encoded by CD630_10590 or CD630_26760. KEGG R01177.
- CoA + acetoacetyl-CoA(4-) ⇌ 2 acetyl-CoA(4-) in the intracellular. Acetyl-CoA:acetyl-CoA C-acetyltransferase (EC 2.3.1.16, 2.3.1.9), encoded by CD630_10590 or CD630_26760. KEGG R00238.
- H(+) + FADH2 + trans-hex-2-enoyl-CoA ⇌ H(+) + hexanoyl-CoA + FAD in the intracellular. Hexanoyl-CoA:(acceptor) 2,3-oxidoreductase (EC 1.3.3.6, 1.3.8.1, 1.3.8.7, 1.3.8.8, 1.3.99.-, 1.3.99.13, 1.3.99.2, 1.3.99.3), encoded by CD630_03990 or CD630_10540. KEGG R04751.
- H2O + crotonoyl-CoA(4-) ⇌ (S)-3-hydroxybutanoyl-CoA(4-) in the intracellular. (S)-3-Hydroxybutanoyl-CoA hydro-lyase (EC 4.2.1.-, 4.2.1.116, 4.2.1.17, 4.2.1.55), encoded by CD630_08000 or CD630_10570 or MetaCyc_GJFE_1208_MONOMER. KEGG R03026.
- H(+) + NADH(2-) + acetoacetyl-CoA(4-) ⇌ (S)-3-hydroxybutanoyl-CoA(4-) + NAD(+) in the intracellular. (S)-3-Hydroxybutanoyl-CoA:NAD+ oxidoreductase (EC 1.1.1.157, 1.1.1.211, 1.1.1.35), encoded by CD630_10580. KEGG R01975.
- H(+) + NADH(2-) + aldehyde ⇌ NAD(+) + a primary alcohol in the intracellular. primary_alcohol:NAD+ oxidoreductase (EC 1.1.1.1, 1.1.1.71), encoded by CD630_03340 or CD630_28430 or CD630_29660 or MetaCyc_GJFE_451_MONOMER or MetaCyc_GJFE_3200_MONOMER or MetaCyc_GJFE_3242_MONOMER. KEGG R00623, R07326.
- H2O + aldehyde + NAD(+) ⇌ 2 H(+) + NADH(2-) + fatty acid anion in the intracellular. Aldehyde:NAD+ oxidoreductase (EC 1.2.1.3, 1.2.1.5), encoded by CD630_22060 or MetaCyc_GJFE_2416_MONOMER. KEGG R00538, R00631.

Genes: CD630_03990, CD630_10540, CD630_10590, CD630_26760, CD630_03340, CD630_28430, CD630_29660, MetaCyc_GJFE_451_MONOMER, MetaCyc_GJFE_3200_MONOMER, MetaCyc_GJFE_3242_MONOMER, CD630_22060, MetaCyc_GJFE_2416_MONOMER, CD630_08000, CD630_10570, MetaCyc_GJFE_1208_MONOMER, CD630_10580